Pathway: Methane metabolism - Listeria monocytogenes L99 (serotype 4a)
KEGG pathway lml00680
Organism: Listeria monocytogenes L99 (serotype 4a) (Prokaryotes > Bacteria > Bacilli > Listeria)
Projected from a reference pathway through KEGG orthologs, so not all of it need apply to this organism.
Class: Metabolism > Energy metabolism

Serine biosynthesis, glycerate-3P => serine (module M00020, partly present)
1. 3-Phospho-D-glycerate => 3-Phosphonooxypyruvate. 3-Phospho-D-glycerate + NAD+ <=> 3-Phosphonooxypyruvate + NADH + H+ (R01513, EC 1.1.1.95). Catalysed by D-3-phosphoglycerate dehydrogenase / 2-oxoglutarate reductase: lmo4a_2890.
2. 3-Phosphonooxypyruvate => O-Phospho-L-serine. O-Phospho-L-serine + 2-Oxoglutarate <=> 3-Phosphonooxypyruvate + L-Glutamate (R04173, EC 2.6.1.52). Catalysed by phosphoserine aminotransferase: serC (lmo4a_2891).
3. O-Phospho-L-serine => L-Serine. Reaction R00582. No gene is listed for this step.

Formaldehyde assimilation, ribulose monophosphate pathway (module M00345, partly present)
1. D-Ribulose 5-phosphate + Formaldehyde => D-arabino-Hex-3-ulose 6-phosphate. Reaction R05338. No gene is listed for this step.
2. D-arabino-Hex-3-ulose 6-phosphate => D-Fructose 6-phosphate. Reaction R05339. No gene is listed for this step.
3. D-Fructose 6-phosphate => D-Fructose 1,6-bisphosphate. ATP + D-Fructose 6-phosphate <=> ADP + D-Fructose 1,6-bisphosphate (R00756, EC 2.7.1.11). Catalysed by 6-phosphofructokinase 1: pfk (lmo4a_1627).
4. D-Fructose 1,6-bisphosphate <=> D-Glyceraldehyde 3-phosphate. D-Fructose 1,6-bisphosphate <=> Glycerone phosphate + D-Glyceraldehyde 3-phosphate (R01068, EC 4.1.2.13). Catalysed by fructose-bisphosphate aldolase, class II: lmo4a_0377, lmo4a_2194, lmo4a_2195.

Further reactions
* Glycine => L-Serine. 5,10-Methylenetetrahydrofolate + Glycine + H2O <=> Tetrahydrofolate + L-Serine (R00945, EC 2.1.2.1). Catalysed by glycine hydroxymethyltransferase: glyA (lmo4a_2541).
* 2-Phospho-D-glycerate <=> Phosphoenolpyruvate. 2-Phospho-D-glycerate <=> Phosphoenolpyruvate + H2O (R00658, EC 4.2.1.11). Catalysed by enolase 1/2/3: eno (lmo4a_2458).
* Acetate <=> Acetyl phosphate. ATP + Acetate <=> ADP + Acetyl phosphate (R00315, EC 2.7.2.1). Catalysed by acetate kinase: ackA-1 (lmo4a_1151), ackA-2 (lmo4a_1637).
* Acetyl phosphate <=> Acetyl-CoA. Acetyl-CoA + Orthophosphate <=> CoA + Acetyl phosphate (R00230, EC 2.3.1.8). Catalysed by phosphate acetyltransferase: pta (lmo4a_2163).
* Acetate <=> Acetyl-CoA. ATP + Acetate + CoA <=> AMP + Diphosphate + Acetyl-CoA (R00235, EC 6.2.1.1). Catalysed by acetyl-CoA synthetase: acsA (lmo4a_2783).
* D-Fructose 1,6-bisphosphate => D-Fructose 6-phosphate. D-Fructose 1,6-bisphosphate + H2O <=> D-Fructose 6-phosphate + Orthophosphate (R00762, EC 3.1.3.11). Catalysed by fructose-1,6-bisphosphatase III: fbp (lmo4a_0840).
* L-Serine => 5,10-Methylenetetrahydromethanopterin. L-Serine + 5,6,7,8-Tetrahydromethanopterin <=> 5,10-Methylenetetrahydromethanopterin + Glycine + H2O (R09099, EC 2.1.2.1). Catalysed by glycine hydroxymethyltransferase: glyA.
* 2-Phospho-D-glycerate <=> 3-Phospho-D-glycerate (R01518, EC 5.4.2.11, 5.4.2.12). Catalysed by 2,3-bisphosphoglycerate-dependent phosphoglycerate mutase: gpm (lmo4a_2266); 2,3-bisphosphoglycerate-independent phosphoglycerate mutase: pgm (lmo4a_2459).
* Formate => CO2. Formate + NAD+ <=> H+ + CO2 + NADH (R00519, EC 1.17.1.9). Catalysed by formate dehydrogenase major subunit: fdhF (lmo4a_2589).
